One subsystem of SRR9222398.asm1 (Gibbons-Lab/2021_microbiome_course_data), a genome-scale metabolic model of an organism or community that the file does not name: 13 reactions and 10 genes.
The model file names no subsystems; reactions are grouped by the subsystem or pathway that their identifiers have in BiGG, VMH, KEGG or MetaCyc, so a group may be only a fragment of its pathway.

- Acetaldehyde + Acetyl-CoA + H+ + NADH <=> S-acetoin + CoA + NAD+ in the cytosol. AAAN, encoded by k141_74_11.
- Butanol + NADP+ => Butanal + H+ + NADPH in the cytosol. Alcohol dehydrogenase (butanol) NADP depnedent (EC 1.1.1.-, 1.1.1.1, 1.1.1.188, 1.1.1.2, 1.1.1.21), encoded by k141_150_89.
- Butanal + H+ + NADH <=> 1-Butanol + NAD+ in the cytosol. Butanol synthase (EC 1.1.1.-), encoded by k141_33_53 or k141_62_5 or k141_90_12.
- Butanal + H+ + NADPH => 1-Butanol + NADP+ in the cytosol. Butanol synthase (NADPH) (EC 1.1.1.-, 1.1.1.1, 1.1.1.188, 1.1.1.2, 1.1.1.21), encoded by k141_33_53 or k141_57_27.
- (R)-3-Hydroxybutanoate + NAD+ <=> Acetoacetate + H+ + NADH in the cytosol. 3-HYDROXYBUTYRATE-DEHYDROGENASE-RXN (EC 1.1.1.30), encoded by k141_144_14 or k141_57_2.
- Butanoyl-CoA + H+ + NADPH => Butanal + CoA + NADP+ in the cytosol. BNOCA, encoded by k141_33_53.
- Butanoyl-CoA + H+ + NADH => Butanal + CoA + NAD+ in the cytosol. Butyryl-coA reductase (NADH) (EC 1.2.1.10, 1.2.1.57, 1.2.1.87), encoded by k141_33_53.
- R R 2 3 Butanediol + NAD+ <=> R Acetoin + H+ + NADH in the cytosol. R R  butanediol dehydrogenase (EC 1.1.1.4), encoded by k141_140_22 or k141_38_24.
- R Acetoin + NAD+ => Diacetyl + H+ + NADH in the cytosol. Acetoin dehydrogenase (EC 1.1.1.303), encoded by k141_144_14 or k141_57_2.
- Diacetyl + NADH + H+ => R Acetoin + NAD+ in the cytosol. ACTD_1, encoded by k141_144_14.
- R Acetoin + NADP+ => Diacetyl + H+ + NADPH in the cytosol. Acetoin dehydrogenase, encoded by k141_144_14.
- Diacetyl + NADH + H+ => S-acetoin + NAD+ in the cytosol. SAOR, encoded by k141_144_14.
- CO2 + H2O <=> H+ + Bicarbonate in the cytosol. HCO3 equilibration reaction (EC 4.2.1.1), spontaneous (no gene).

Subsystem: Butanoate metabolism